Path2Models BMID000000141214: Lysine biosynthesis
Organism: Amoebophilus asiaticus (strain 5a2)
13 reactions and 14 genes.
The model assigns no subsystems; reactions are grouped by the KEGG pathway of their KEGG reaction, so a group may be only a fragment of its pathway. Arrows are two-way because the pipeline did not curate directions.

1. ATP:L-aspartate 4-phosphotransferase (MNXR861_i), EC 2.7.2.4
   ATP + L-aspartate(1-) ⇌ 4-phosphonato-L-aspartic acid(2-) + ADP  (intracellular)
   Genes: Aasi_0369
   KEGG R00480

2. L-Aspartate-4-semialdehyde:NADP+ oxidoreductase (phosphorylating) (MNXR832_i), EC 1.2.1.11
   H(+) + 4-phosphonato-L-aspartic acid(2-) + NADPH ⇌ L-aspartate 4-semialdehyde + NADP(+) + phosphate  (intracellular)
   Genes: Aasi_0424 or MetaCyc_GKEN_464_MONOMER
   KEGG R02291

3. L-aspartate-4-semialdehyde hydro-lyase [adding pyruvate and cyclizing; (2S,4S)-4-hydroxy-2,3,4,5-tetrahydrodipicolinate-forming] (MNXR61396_i), EC 4.3.3.-, 4.3.3.7
   pyruvate + L-aspartate 4-semialdehyde ⇌ H(+) + H2O + (4S)-4-hydroxy-2,3,4,5-tetrahydro-(2S)-dipicolinate  (intracellular)
   Genes: Aasi_1369 or MetaCyc_GKEN_1499_MONOMER
   KEGG R10147

4. 2,3,4,5-Tetrahydrodipicolinate:NADP+ oxidoreductase (MNXR1556_i), EC 1.3.1.26
   H(+) + NADPH + (S)-2,3-dihydrodipicolinate ⇌ (S)-2,3,4,5-tetrahydrodipicolinate(2-) + NADP(+)  (intracellular)
   Genes: Aasi_0304
   KEGG R04199

5. 2,3,4,5-Tetrahydrodipicolinate:NAD+ oxidoreductase (MNXR15595_i), EC 1.3.1.26
   H(+) + NADH(2-) + (S)-2,3-dihydrodipicolinate ⇌ (S)-2,3,4,5-tetrahydrodipicolinate(2-) + NAD(+)  (intracellular)
   Genes: Aasi_0304
   KEGG R04198

6. Succinyl-CoA:2,3,4,5-tetrahydropyridine-2,6-dicarboxylate N-succinyltransferase (MNXR5036_i), EC 2.3.1.117
   H2O + (S)-2,3,4,5-tetrahydrodipicolinate(2-) + succinyl-CoA(5-) ⇌ CoA + L-2-succinylamino-6-oxoheptanedioate(3-)  (intracellular)
   Genes: Aasi_1036
   KEGG R04365

7. N-Succinyl-L-2,6-diaminoheptanedioate:2-oxoglutarate amino-transferase (MNXR32377_i), EC 2.6.1.17
   L-2-succinylamino-6-oxoheptanedioate(3-) + L-glutamate ⇌ N-(3-carboxylatopropionyl)-LL-2,6-diaminopimelate(2-) + 2-oxoglutarate  (intracellular)
   Genes: MetaCyc_GKEN_1569_MONOMER
   KEGG R04475

8. N-Succinyl-LL-2,6-diaminoheptanedioate amidohydrolase (MNXR4792_i), EC 3.5.1.18
   succinate(2-) + (2S,6S)-2,6-diaminopimelic acid dizwitterion ⇌ N-(3-carboxylatopropionyl)-LL-2,6-diaminopimelate(2-) + H2O  (intracellular)
   KEGG R02734

9. R04336 (MNXR15641_i), EC 3.5.99.-
   H(+) + H2O + (S)-2,3,4,5-tetrahydrodipicolinate(2-) ⇌ (S)-2-amino-6-oxopimelate  (intracellular)
   KEGG R04336

10. UDP-N-acetylmuramoyl-L-alanyl-D-glutamyl-meso-2,6-diaminoheptanedioate:D-alanyl-D-alanine ligase(ADP-forming) (MNXR5251_i), EC 6.3.2.10, 6.3.2.15
   H(+) + UDP-N-acetylmuramoyl-L-alanyl-D-glutamyl-6-carboxy-L-lysyl-D-alanyl-D-alanine + ADP + phosphate ⇌ UDP-N-acetylmuramoyl-L-alanyl-D-gamma-glutamyl-meso-2,6-diaminoheptanedioate(4-) + ATP + D-alanyl-D-alanine  (intracellular)
   Genes: Aasi_1231 or MetaCyc_GKEN_1347_MONOMER
   KEGG R04617

11. UDP-N-acetylmuramoyl-L-alanyl-D-glutamate:(L)-meso-2,6-diaminoheptanedioate gamma-ligase (ADP-forming) (MNXR5186_i), EC 6.3.2.13
   H(+) + UDP-N-acetylmuramoyl-L-alanyl-D-gamma-glutamyl-meso-2,6-diaminoheptanedioate(4-) + ADP + phosphate ⇌ ATP + meso-2,6-diaminopimelic acid dizwitterion + UDP-N-acetylmuramoyl-L-alanyl-D-glutamate(4-)  (intracellular)
   Genes: Aasi_0594 or MetaCyc_GKEN_651_MONOMER
   KEGG R02788

12. LL-2,6-Diaminoheptanedioate 2-epimerase (MNXR1432_i), EC 5.1.1.7
   (2S,6S)-2,6-diaminopimelic acid dizwitterion ⇌ meso-2,6-diaminopimelic acid dizwitterion  (intracellular)
   Genes: Aasi_0805 or MetaCyc_GKEN_884_MONOMER
   KEGG R02735

13. meso-2,6-diaminoheptanedioate carboxy-lyase (L-lysine-forming) (MNXR1430_i), EC 4.1.1.20
   H(+) + meso-2,6-diaminopimelic acid dizwitterion ⇌ CO(2) + L-lysinium(1+)  (intracellular)
   KEGG R00451

Genes: Aasi_0369, Aasi_0424, MetaCyc_GKEN_464_MONOMER, Aasi_1231, MetaCyc_GKEN_1347_MONOMER, Aasi_1369, MetaCyc_GKEN_1499_MONOMER, Aasi_0304, Aasi_1036, Aasi_0805, MetaCyc_GKEN_884_MONOMER, Aasi_0594, MetaCyc_GKEN_651_MONOMER, MetaCyc_GKEN_1569_MONOMER